Bacteroides_caccae (ChildrenGutMicrobialGEMs): Amino sugar and nucleotide sugar metabolism
Organism: Bacteroides caccae
14 reactions.

1. N-Acetylneuraminate pyruvate-lyase (rxn01322), EC 4.1.3.3
   Neu5Ac ⇌ Pyruvate + N-Acetyl-D-mannosamine  (cytosol)

2. N-Acyl-D-glucosamine 2-epimerase (rxn00897), EC 5.1.3.8
   N-Acetyl-D-glucosamine ⇌ N-Acetyl-D-mannosamine  (cytosol)

3. D-Glucosamine 1-phosphate 1,6-phosphomutase (rxn01485), EC 5.4.2.10
   D-Glucosamine1-phosphate ⇌ D-Glucosamine phosphate  (cytosol)

4. D-Glucosamine-6-phosphate ketol-isomerase(deaminating) (rxn00552), EC 3.5.99.6
   H2O + D-Glucosamine phosphate → D-fructose-6-phosphate + NH3  (cytosol)

5. N-Acetyl-D-glucosamine-6-phosphate amidohydrolase (rxn01484), EC 3.5.1.25
   H2O + N-Acetyl-D-glucosamine 6-phosphate ⇌ Acetate + D-Glucosamine phosphate  (cytosol)

6. Hexosaminidase (rxn00016), EC 3.2.1.52
   H2O + Chitobiose → 2 N-Acetyl-D-glucosamine  (cytosol)

7. UDP-N-acetylmuramate:NADP+ oxidoreductase (rxn02285), EC 1.1.1.158
   NADP + UDP-MurNAc ⇌ H+ + NADPH + UDP-N-acetylglucosamine enolpyruvate  (cytosol)

8. Phosphoenolpyruvate:UDP-N-acetyl-D-glucosamine (rxn00461), EC 2.5.1.7
   UDP-N-acetylglucosamine + Phosphoenolpyruvate ⇌ H+ + Phosphate + UDP-N-acetylglucosamine enolpyruvate  (cytosol)

9. CTP:N-acylneuraminate cytidylyltransferase (rxn00827), EC 2.7.7.43
   CTP + Neu5Ac → PPi + CMP-N-acetylneuraminate  (cytosol)

10. N-Acetyl-D-glucosamine 1-phosphate 1,6-phosphomutase (rxn01505), EC 5.4.2.3
   N-Acetyl-D-glucosamine 6-phosphate → N-Acetyl-D-glucosamine1-phosphate  (cytosol)
   Genes: unknown gene

11. UTP:N-acetyl-alpha-D-glucosamine-1-phosphate uridylyltransferase (rxn00293), EC 2.7.7.23
   UTP + N-Acetyl-D-glucosamine1-phosphate → PPi + UDP-N-acetylglucosamine  (cytosol)
   Genes: unknown gene

12. UDP-N-acetyl-D-glucosamine 4-epimerase (rxn00295), EC 5.1.3.2
   UDP-N-acetylglucosamine ⇌ UDP-N-acetyl-D-galactosamine  (cytosol)

13. UDP-N-acetyl-D-glucosamine 2-epimerase (rxn00292), EC 5.1.3.14
   H2O + UDP-N-acetylglucosamine → UDP + N-Acetyl-D-mannosamine  (cytosol)

14. UDP-N-acetyl-D-glucosamine 2-epimerase (rxn00297), EC 5.1.3.14
   UDP-N-acetylglucosamine ⇌ UDP-N-acetyl-D-mannosamine  (cytosol)